One subsystem of akk_GCF_018847015.1 (Zhangjyfree/fast-mic-manuscript), a genome-scale metabolic model of an organism or community that the file does not name: 6 reactions and 1 gene.

1. L-Leucine:2-oxoglutarate aminotransferase, EC 2.6.1.42
   2-Oxoglutarate + L-Leucine <-> L-Glutamate + 4MOP  (cytosol)

2. L-Valine:2-oxoglutarate aminotransferase, EC 2.6.1.42
   2-Oxoglutarate + L-Valine <-> L-Glutamate + 3-Methyl-2-oxobutanoate  (cytosol)

3. L-Isoleucine:2-oxoglutarate aminotransferase, EC 2.6.1.42
   2-Oxoglutarate + L-Isoleucine <-> L-Glutamate + 3MOP  (cytosol)

4. (S)-3-methyl-2-oxopentanoate:NAD+ 2-oxidoreductase (CoA-methylbutanoylating), EC 1.2.1.25
   NAD + CoA + 3MOP -> CO2 + NADH + 2-Methylbutyryl-CoA  (cytosol)
   Genes: NZ_CP072018_1_894

5. 3-methyl-2-oxobutanoate:NAD+ oxidoreductase (CoA-mehtylpropanoylating), EC 1.2.1.25
   NAD + CoA + 3-Methyl-2-oxobutanoate -> CO2 + NADH + Isobutyryl-CoA  (cytosol)
   Genes: NZ_CP072018_1_894

6. 4-methyl-2-oxopentanoate:NAD+ oxidoreductase (CoA-mehtylpropanoylating), EC 1.2.1.25
   NAD + CoA + 4MOP -> CO2 + NADH + Isovaleryl-CoA  (cytosol)
   Genes: NZ_CP072018_1_894

Subsystem: L-isoleucine degradation I